Biosynthesis of various siderophores - Staphylococcus aureus subsp. aureus HO 5096 0412 (MRSA)
KEGG pathway sux00975
Organism: Staphylococcus aureus subsp. aureus HO 5096 0412 (MRSA) (Prokaryotes > Bacteria > Bacilli > Staphylococcus)
Derived from the reference map by orthology, which does not show that the pathway is active here.
Class: Metabolism > Biosynthesis of other secondary metabolites

[Staphyloferrin B biosynthesis, L-serine => staphyloferrin B (module M00875, complete in this genome)]
Step 1: L-Serine => O-Phospho-L-serine. ATP + L-Serine <=> ADP + O-Phospho-L-serine (R12344, EC 2.7.1.225). Catalysed by L-serine kinase (ATP) / ParB family transcriptional regulator, heme-responsive regulator: SAEMRSA15_00900.
Step 2: O-Phospho-L-serine => N-[(2S)-2-Amino-2-carboxyethyl]-L-glutamate. O-Phospho-L-serine + L-Glutamate <=> N-[(2S)-2-Amino-2-carboxyethyl]-L-glutamate + Orthophosphate (R11705, EC 2.5.1.140). Catalysed by N-(2-amino-2-carboxyethyl)-L-glutamate synthase: sbnA (SAEMRSA15_00820).
Step 3: N-[(2S)-2-Amino-2-carboxyethyl]-L-glutamate => L-2,3-Diaminopropanoate. N-[(2S)-2-Amino-2-carboxyethyl]-L-glutamate + NAD+ + H2O <=> 2-Oxoglutarate + L-2,3-Diaminopropanoate + NADH + H+ (R11655, EC 1.5.1.51). Catalysed by N-[(2S)-2-amino-2-carboxyethyl]-L-glutamate dehydrogenase: sbnB (SAEMRSA15_00830).
Step 4: L-2,3-Diaminopropanoate + Citrate => 2-[(L-Alanin-3-ylcarbamoyl)methyl]-2-hydroxybutanedioate. ATP + L-2,3-Diaminopropanoate + Citrate <=> AMP + Diphosphate + 2-[(L-Alanin-3-ylcarbamoyl)methyl]-2-hydroxybutanedioate (R12308, EC 6.3.2.54). Catalysed by L-2,3-diaminopropanoate---citrate ligase: SAEMRSA15_00860.
Step 5: 2-[(L-Alanin-3-ylcarbamoyl)methyl]-2-hydroxybutanedioate => 2-[(2-Aminoethylcarbamoyl)methyl]-2-hydroxybutanedioate. 2-[(L-Alanin-3-ylcarbamoyl)methyl]-2-hydroxybutanedioate <=> 2-[(2-Aminoethylcarbamoyl)methyl]-2-hydroxybutanedioate + CO2 (R12309, EC 4.1.1.117). Catalysed by 2-[(L-alanin-3-ylcarbamoyl)methyl]-2-hydroxybutanedioate decarboxylase: SAEMRSA15_00890.
Step 6: 2-[(2-Aminoethylcarbamoyl)methyl]-2-hydroxybutanedioate => 2-[(L-Alanin-3-ylcarbamoyl)methyl]-3-(2-aminoethylcarbamoyl)-2-hydroxypropanoate. ATP + 2-[(2-Aminoethylcarbamoyl)methyl]-2-hydroxybutanedioate + L-2,3-Diaminopropanoate <=> AMP + Diphosphate + 2-[(L-Alanin-3-ylcarbamoyl)methyl]-3-(2-aminoethylcarbamoyl)-2-hydroxypropanoate (R12311, EC 6.3.2.55). Catalysed by 2-[(L-alanin-3-ylcarbamoyl)methyl]-3-(2-aminoethylcarbamoyl)-2-hydroxypropanoate/diaminobutyryl-citryl-ethanolamine synthase: SAEMRSA15_00870.
Step 7: 2-[(L-Alanin-3-ylcarbamoyl)methyl]-3-(2-aminoethylcarbamoyl)-2-hydroxypropanoate => Staphyloferrin B. ATP + 2-[(L-Alanin-3-ylcarbamoyl)methyl]-3-(2-aminoethylcarbamoyl)-2-hydroxypropanoate + 2-Oxoglutarate <=> AMP + Diphosphate + Staphyloferrin B (R12312, EC 6.3.2.56). Catalysed by staphyloferrin B/achromobactin synthase: SAEMRSA15_00840.

[Staphyloferrin A biosynthesis, L-ornithine => staphyloferrin A (module M00876, complete in this genome)]
Step 1: L-Ornithine <=> D-Ornithine (R00672, EC 5.1.1.12). Catalysed by ornithine racemase: SAEMRSA15_20830.
Step 2: D-Ornithine + Citrate => N5-Citryl-D-ornithine. D-Ornithine + Citrate + ATP <=> N5-Citryl-D-ornithine + AMP + Diphosphate (R12353, EC 6.3.2.58). Catalysed by D-ornithine---citrate ligase: SAEMRSA15_20860.
Step 3: N5-Citryl-D-ornithine + Citrate => Staphyloferrin A. N5-Citryl-D-ornithine + Citrate + ATP <=> Staphyloferrin A + AMP + Diphosphate (R12354, EC 6.3.2.57). Catalysed by staphyloferrin A synthase: SAEMRSA15_20840.

[Modules complete in this genome]
- Staphyloferrin B biosynthesis, L-serine => staphyloferrin B (M00875)
- Staphyloferrin A biosynthesis, L-ornithine => staphyloferrin A (M00876)
